KBase model GCF_000213805.1: Fructose and mannose metabolism
Organism: Pseudomonas fulva 12-X
8 reactions and 9 genes.
The model file names no subsystems; reactions are grouped by the subsystem or pathway that their identifiers have in BiGG, VMH, KEGG or MetaCyc, so a group may be only a fragment of its pathway.

1. ATP:D-fructose-1-phosphate 6-phosphotransferase (rxn01492_c0), EC 2.7.1.56
   ATP + D-fructose-1-phosphate <-> ADP + H+ + D-fructose-1,6-bisphosphate  (cytosol)
   Genes: PSEFU_RS03025

2. D-Fructose 1-phosphate D-glyceraldehyde-3-phosphate-lyase (rxn01870_c0), EC 4.1.2.13
   D-fructose-1-phosphate <-> Glycerone-phosphate + D-Glyceraldehyde  (cytosol)
   Genes: PSEFU_RS01755

3. GDP-L-fucose:NADP+ 4-oxidoreductase (3,5-epimerizing) (rxn03962_c0), EC 1.1.1.271
   NADP + GDP-L-fucose <-> NADPH + H+ + GDP-4-dehydro-D-rhamnose  (cytosol)
   Genes: PSEFU_RS08485

4. D-Mannitol:NAD+ 2-oxidoreductase (rxn00629_c0), EC 1.1.1.11, 1.1.1.124, 1.1.1.138
   NAD + D-Mannitol <-> NADH + H+ + D-Fructose  (cytosol)
   Genes: PSEFU_RS21700

5. D-Mannose 6-phosphate 1,6-phosphomutase (rxn01329_c0), EC 5.4.2.8
   D-mannose-6-phosphate <-> D-Mannose1-phosphate  (cytosol)
   Genes: PSEFU_RS21560

6. GDP:D-mannose-1-phosphate guanylyltransferase (rxn00640_c0), EC 2.7.7.22
   GDP + D-Mannose1-phosphate <-> Phosphate + GDP-mannose  (cytosol)
   Genes: PSEFU_RS19430 and PSEFU_RS08460

7. GDP-mannose 4,6-hydro-lyase (GDP-4-dehydro-6-deoxy-D-mannose-forming) (rxn00642_c0), EC 4.2.1.47
   GDP-mannose -> H2O + GDP-4-dehydro-D-rhamnose  (cytosol)
   Genes: PSEFU_RS08490

8. GDP-D-mannose:NAD+ 6-oxidoreductase (rxn00638_c0), EC 1.1.1.132
   H2O + 2 NAD + GDP-mannose <-> 2 NADH + 3 H+ + GDP-D-mannuronate  (cytosol)
   Genes: PSEFU_RS19425

Genes: PSEFU_RS08490, PSEFU_RS03025, PSEFU_RS19425, PSEFU_RS01755, PSEFU_RS19430, PSEFU_RS08460, PSEFU_RS08485, PSEFU_RS21700, PSEFU_RS21560